Carnobacterium_maltaromaticum_S39_bc39__testmultiplegenomes.RAST.fbamodel (TheMEMOLab/SalmonMicrobialGenomeAtlas_SMGA): One carbon pool by folate
Organism: Carnobacterium maltaromaticum
9 reactions and 12 genes.
The model file names no subsystems; reactions are grouped by the subsystem or pathway that their identifiers have in BiGG, VMH, KEGG or MetaCyc, so a group may be only a fragment of its pathway.

- NADP + 5-Methyltetrahydrofolate <=> NADPH + H+ + 5-10-Methylenetetrahydrofolate in the cytosol_0. 5-methyltetrahydrofolate:NADP+ oxidoreductase (EC 1.5.1.20), encoded by Carnobacterium_maltaromaticum_S39_bc39__testmultiplegenomes.RAST.CDS.1596 or Carnobacterium_maltaromaticum_S39_bc39__testmultiplegenomes.RAST.CDS.1594 or Carnobacterium_maltaromaticum_S39_bc39__testmultiplegenomes.RAST.CDS.1595.
- NADP + 5-10-Methylenetetrahydrofolate <=> NADPH + 5-10-Methenyltetrahydrofolate in the cytosol_0. 5,10-methylenetetrahydrofolate:NADP+ oxidoreductase (EC 1.5.1.5), encoded by Carnobacterium_maltaromaticum_S39_bc39__testmultiplegenomes.RAST.CDS.3014.
- H2O + 5-10-Methenyltetrahydrofolate <=> H+ + 10-Formyltetrahydrofolate in the cytosol_0. 5,10-Methenyltetrahydrofolate 5-hydrolase(decyclizing) (EC 3.5.4.9), encoded by Carnobacterium_maltaromaticum_S39_bc39__testmultiplegenomes.RAST.CDS.3014.
- 2 H+ + Tetrahydrofolate + N-Formyl-GAR <=> H2O + 5-10-Methenyltetrahydrofolate + GAR in the cytosol_0. rxn03005 (EC 2.1.2.2), encoded by Carnobacterium_maltaromaticum_S39_bc39__testmultiplegenomes.RAST.CDS.3532.
- H2O + 5-10-Methenyltetrahydrofolate <=> H+ + 5-Formyltetrahydrofolate in the cytosol_0. S Aminomethyldihydrolipoylprotein 6S tetrahydrofolate aminomethyltransferase ammonia forming (EC 2.1.2.10), encoded by Carnobacterium_maltaromaticum_S39_bc39__testmultiplegenomes.RAST.CDS.1206 or Carnobacterium_maltaromaticum_S39_bc39__testmultiplegenomes.RAST.CDS.1207.
- ATP + 5-Formyltetrahydrofolate => ADP + Phosphate + 5-10-Methenyltetrahydrofolate in the cytosol_0. 5-Formyltetrahydrofolate cyclo-ligase (ADP-forming) (EC 6.3.3.2), encoded by Carnobacterium_maltaromaticum_S39_bc39__testmultiplegenomes.RAST.CDS.2878.
- ATP + Formate + Tetrahydrofolate => ADP + Phosphate + 10-Formyltetrahydrofolate in the cytosol_0. Formate:tetrahydrofolate ligase (ADP-forming) (EC 6.3.4.3), encoded by Carnobacterium_maltaromaticum_S39_bc39__testmultiplegenomes.RAST.CDS.2305 or Carnobacterium_maltaromaticum_S39_bc39__testmultiplegenomes.RAST.CDS.2306.
- NADP + Tetrahydrofolate <=> NADPH + H+ + Dihydrofolate in the cytosol_0. 5,6,7,8-Tetrahydrofolate:NADP+ oxidoreductase (EC 1.5.1.3), encoded by Carnobacterium_maltaromaticum_S39_bc39__testmultiplegenomes.RAST.CDS.2315 or Carnobacterium_maltaromaticum_S39_bc39__testmultiplegenomes.RAST.CDS.4022.
- NADP + Dihydrofolate <=> NADPH + H+ + Folate in the cytosol_0. Dihydrofolate:NADP+ oxidoreductase (EC 1.5.1.3), encoded by Carnobacterium_maltaromaticum_S39_bc39__testmultiplegenomes.RAST.CDS.2315 or Carnobacterium_maltaromaticum_S39_bc39__testmultiplegenomes.RAST.CDS.4022.